One subsystem of Bifidobacterium breve DSM 20213 (Lishijiagg/GEM_for_AI_training), a genome-scale metabolic model of Bifidobacterium breve DSM 20213 = JCM 1192: 18 reactions and 12 genes.
The model file names no subsystems; reactions are grouped by the subsystem or pathway that their identifiers have in BiGG, VMH, KEGG or MetaCyc, so a group may be only a fragment of its pathway.

1. 3-isopropylmalate dehydrogenase (EC 1.1.1.85)
   3-Carboxy-2-hydroxy-4-methylpentanoate + Nicotinamide adenine dinucleotide <-> 3-Carboxy-4-methyl-2-oxopentanoate + Proton + Nicotinamide adenine dinucleotide - reduced  (cytosol)
   Genes: 518634.7.479.peg

2. 2-Oxo-4-methyl-3-carboxypentanoate decarboxylation, EC 1.1.1.85
   3-Carboxy-4-methyl-2-oxopentanoate + Proton -> 4-methyl-2-oxopentanoate + Carbon dioxide  (cytosol)

3. Leucine Transaminase, EC 2.6.1.42, 2.6.1.6, 2.6.1.67
   2-Oxoglutarate + L-leucine <-> 4-methyl-2-oxopentanoate + L-glutamate  (cytosol)
   Genes: 518634.7.964_18.peg

4. Isoleucine Transaminase, EC 2.6.1.42
   2-Oxoglutarate + L-isoleucine <-> 3-methyl-2-oxopentanoate + L-glutamate  (cytosol)
   Genes: 518634.7.964_18.peg

5. Valine Transaminase, EC 2.6.1.42, 2.6.1.6
   2-Oxoglutarate + L-valine <-> 3-methyl-2-oxobutanoate + L-glutamate  (cytosol)
   Genes: 518634.7.964_18.peg

6. 3-methyl-2-oxobutanoate synthase
   3-Carboxy-3-hydroxy-4-methylpentanoate + Coenzyme A + Proton <-> 3-methyl-2-oxobutanoate + Acetyl-CoA + Water  (cytosol)
   Genes: 518634.7.219.peg

7. 3-isopropylmalate dehydratase, EC 4.2.1.33
   3-Carboxy-2-hydroxy-4-methylpentanoate <-> 2-Isopropylmaleate + Water  (cytosol)
   Genes: 518634.7.1285_15.peg or 518634.7.1286_16.peg

8. 2-isopropylmalate hydratase, EC 4.2.1.33
   2-Isopropylmaleate + Water <-> 3-Carboxy-3-hydroxy-4-methylpentanoate  (cytosol)
   Genes: 518634.7.1285_15.peg or 518634.7.1286_16.peg

9. Ketol-acid reductoisomerase (2,3-dihydroxy-3-methylbutanoate), EC 1.1.1.383, 1.1.1.86
   (R)-2,3-Dihydroxy-3-methylbutanoate + Nicotinamide adenine dinucleotide phosphate <-> (S)-2-Acetolactate + Proton + Nicotinamide adenine dinucleotide phosphate - reduced  (cytosol)
   Genes: 518634.7.164.peg or 518634.7.166.peg

10. (S)-2-Acetolactate isomerase
   (S)-2-Acetolactate <-> 2-Oxo-3-hydroxyisovalerate  (cytosol)
   Genes: 518634.7.164.peg or 518634.7.166.peg

11. Ketol-acid reductoisomerase (2,3-dihydroxy-3-methylbutanoate)
   (R)-2,3-Dihydroxy-3-methylbutanoate + Nicotinamide adenine dinucleotide phosphate <-> 2-Oxo-3-hydroxyisovalerate + Proton + Nicotinamide adenine dinucleotide phosphate - reduced  (cytosol)
   Genes: 518634.7.164.peg or 518634.7.166.peg

12. Dihydroxy-acid dehydratase (2,3-dihydroxy-3-methylbutanoate), EC 4.2.1.9
   (R)-2,3-Dihydroxy-3-methylbutanoate -> 3-methyl-2-oxobutanoate + Water  (cytosol)
   Genes: 518634.7.1611.peg

13. L-Threonine Deaminase, EC 4.3.1.19
   L-threonine -> 2-Oxobutanoate + Ammonium  (cytosol)
   Genes: 518634.7.2_2.peg

14. (S)-2-Aceto-2-hydroxybutanoate pyruvate-lyase (carboxylating)
   2-Oxobutanoate + Hydroxy ethyl Thiamin diphosphate <-> (S)-2-Aceto-2-hydroxybutanoate + Thiamine diphosphate  (cytosol)
   Genes: 518634.7.400_7.peg or 518634.7.401_6.peg

15. (S)-2-Aceto-2-hydroxybutanoate isomerase
   (S)-2-Aceto-2-hydroxybutanoate <-> (R)-3-Hydroxy-3-methyl-2-oxopentanoate  (cytosol)
   Genes: (ilvC or ilvC or ilvC or ilvC) or (ilvC or ilvC or ilvC or ilvC)

16. (R)-2,3-Dihydroxy-3-methylpentanoate:NADP+ oxidoreductase
   (R)-2,3-Dihydroxy-3-methylpentanoate + Nicotinamide adenine dinucleotide phosphate <-> (R)-3-Hydroxy-3-methyl-2-oxopentanoate + Proton + Nicotinamide adenine dinucleotide phosphate - reduced  (cytosol)
   Genes: (ilvC or ilvC or ilvC or ilvC) or (ilvC or ilvC or ilvC or ilvC)

17. Ketol-acid reductoisomerase (2-Acetolactate), EC 1.1.1.86
   (S)-2-Aceto-2-hydroxybutanoate + Proton + Nicotinamide adenine dinucleotide phosphate - reduced <-> (R)-2,3-Dihydroxy-3-methylpentanoate + Nicotinamide adenine dinucleotide phosphate  (cytosol)
   Genes: 518634.7.164.peg or 518634.7.166.peg

18. Dihydroxy-acid dehydratase (2,3-dihydroxy-3-methylpentanoate), EC 4.2.1.9
   (R)-2,3-Dihydroxy-3-methylpentanoate -> 3-methyl-2-oxopentanoate + Water  (cytosol)
   Genes: 518634.7.1611.peg

Subsystem: Valine, leucine, and isoleucine metabolism